Oxidative phosphorylation - Zobellella sp. An-6
KEGG pathway zon00190
Organism: Zobellella sp. An-6 (Prokaryotes > Bacteria > other Gammaproteobacteria > Aeromonadales)
Derived from the reference map by orthology, which does not show that the pathway is active here.
Only part of this genome's gene assignments is listed here.
Class: Metabolism > Energy metabolism

Genes
ACT7DK_17355: cytochrome b [K00412]
atpA (ACT7DK_00110): F-type H+/Na+-transporting ATPase subunit alpha [K02111; EC 7.1.2.2, 7.2.2.1]
atpD (ACT7DK_00120): F-type H+/Na+-transporting ATPase subunit beta [K02112; EC 7.1.2.2, 7.2.2.1]

Modules complete in this genome
Cytochrome bc1 complex respiratory unit (M00151)
F-type ATPase, prokaryotes and chloroplasts (M00157)
